# Cardiolipin Biosynthesis CL(12:0/i-14:0/a-17:0/i-18:0) (SMP0193719)

Organism: Homo sapiens
Category: Metabolite Pathway / Metabolic

## Summary
Cardiolipin (CL) is an important component of the inner mitochondrial membrane where it constitutes about 20% of the total lipid composition. It is essential for the optimal function of numerous enzymes that are involved in mitochondrial energy metabolism (Wikipedia). Cardiolipin biosynthesis occurs mainly in the mitochondria, but there also exists an alternative synthesis route for CDP-diacylglycerol that takes place in the endoplasmic reticulum. This second route may supplement this pathway. All membrane-localized enzymes are coloured dark green in the image. First, dihydroxyacetone phosphate (or glycerone phosphate) from glycolysis is used by the cytosolic enzyme glycerol-3-phosphate dehydrogenase [NAD(+)] to synthesize sn-glycerol 3-phosphate. Second, the mitochondrial outer membrane enzyme glycerol-3-phosphate acyltransferase esterifies an acyl-group to the sn-1 position of sn-glycerol 3-phosphate to form 1-acyl-sn-glycerol 3-phosphate (lysophosphatidic acid or LPA). Third, the enzyme 1-acyl-sn-glycerol-3-phosphate acyltransferase converts LPA into phosphatidic acid (PA or 1,2-diacyl-sn-glycerol 3-phosphate) by esterifying an acyl-group to the sn-2 position of the glycerol backbone. PA is then transferred to the inner mitochondrial membrane to continue cardiolipin synthesis. Fourth, magnesium-dependent phosphatidate cytidylyltransferase catalyzes the conversion of PA into CDP-diacylglycerol. Fifth, CDP-diacylglycerol--glycerol-3-phosphate 3-phosphatidyltransferase synthesizes phosphatidylglycerophosphate (PGP). Sixth, phosphatidylglycerophosphatase and protein-tyrosine phosphatase dephosphorylates PGP to form phosphatidylglycerol (PG). Last, cardiolipin synthase catalyzes the synthesis of cardiolipin by transferring a phosphatidyl group from a second CDP-diacylglycerol to PG. It requires a divalent metal cation cofactor.

## Proteins
Glycerol-3-phosphate dehydrogenase [NAD(+)], cytoplasmic (GPD1, P21695); 1-Acyl-sn-glycerol-3-phosphate acyltransferase epsilon (AGPAT5, Q9NUQ2); Phosphatidate cytidylyltransferase 2 (CDS2, O95674); CDP-diacylglycerol--glycerol-3-phosphate 3-phosphatidyltransferase, mitochondrial (PGS1, Q32NB8); Phosphatidylglycerophosphatase and protein-tyrosine phosphatase 1 (PTPMT1, Q8WUK0); Cardiolipin synthase (CRLS1, Q9UJA2); Glycerol-3-phosphate acyltransferase

## Genes in the diagram
GPAM

## Metabolites
CDP-DG(a-17:0/i-18:0); Coenzyme A; Cytidine monophosphate; Cytidine triphosphate; Dihydroxyacetone phosphate; Glycerol 3-phosphate; Hydrogen Ion; Isotetradecanoyl-CoA; Lauroyl-CoA; LysoPA(12:0/0:0); NAD; NADH; PG(16:0/16:0); Phosphate; Pyrophosphate; Water

## Reactions among these elements
1. Dihydroxyacetone phosphate + NADH => Glycerol 3-phosphate + NAD; catalysed by Glycerol-3-phosphate dehydrogenase [NAD(+)], cytoplasmic (GPD1)
2. Lauroyl-CoA + Glycerol 3-phosphate => Coenzyme A + LysoPA(12:0/0:0); catalysed by Glycerol-3-phosphate acyltransferase (GPAM), glycerol-3-phosphate acyltransferase

## References
PMID 16678169, PMID 21173190, PMID 22409430, PMID 16460752, PMID 24549054, PMID 7772607, PMID 14702039, PMID 17974005